leu_ana (SBRG/MetPath): Membrane Lipid Metabolism
Organism: Escherichia coli str. K-12 substr. MG1655
41 reactions and 15 genes.

1. Acetyl-CoA acyltransferase (hexadecanoyl-CoA), (r) (ACACT8r)
   3-Oxooctadecanoyl-CoA + CoA <-> Acetyl-CoA + Palmitoyl-CoA (n-C16:0CoA)  (cytosol)
   Genes: fadI or fadA

2. Acetyl-CoA C-acetyltransferase (ACACT1r), EC 2.3.1.9
   2 Acetyl-CoA <-> Acetoacetyl-CoA + CoA  (cytosol)
   Genes: atoB or fadI or fadA

3. 3-hydroxyacyl-CoA dehydrogenase (acetoacetyl-CoA) (HACD1), EC 1.1.1.35
   Acetoacetyl-CoA + H+ + NADH <-> (S)-3-Hydroxybutanoyl-CoA + NAD+  (cytosol)
   Genes: fadB or fadJ

4. 3-hydroxyacyl-CoA dehydratase (3-hydroxybutanoyl-CoA) (ECOAH1), EC 4.2.1.150, 4.2.1.17, 4.2.1.55
   (S)-3-Hydroxybutanoyl-CoA <-> Crotonoyl-CoA + H2O  (cytosol)
   Genes: fadB or fadJ

5. Acyl-CoA dehydrogenase (butanoyl-CoA) (ACOAD1f), EC 1.3.3.6, 1.3.8.1, 1.3.8.7
   Butanoyl-CoA + FAD <-> Crotonoyl-CoA + FADH2  (cytosol)
   Genes: fadE

6. Acetyl-CoA C-acyltransferase (butanoyl-CoA) (r) (ACACT2r), EC 2.3.1.16, 2.3.1.9
   Acetyl-CoA + Butanoyl-CoA <-> 3-Oxohexanoyl-CoA + CoA  (cytosol)
   Genes: fadI or fadA

7. 3-hydroxyacyl-CoA dehydrogenase (3-oxohexanoyl-CoA) (HACD2), EC 1.1.1.211, 1.1.1.35
   3-Oxohexanoyl-CoA + H+ + NADH <-> (S)-3-Hydroxyhexanoyl-CoA + NAD+  (cytosol)
   Genes: fadB or fadJ

8. 3-hydroxyacyl-CoA dehydratase (3-hydroxyhexanoyl-CoA) (ECOAH2), EC 4.2.1.17, 4.2.1.74
   (S)-3-Hydroxyhexanoyl-CoA <-> H2O + Trans-Hex-2-enoyl-CoA  (cytosol)
   Genes: fadB or fadJ

9. Acyl-CoA dehydrogenase (hexanoyl-CoA) (ACOAD2f), EC 1.3.99.3
   FAD + Hexanoyl-CoA (n-C6:0CoA) <-> FADH2 + Trans-Hex-2-enoyl-CoA  (cytosol)
   Genes: fadE

10. Acetyl-CoA C-acyltransferase (hexanoyl-CoA) (r) (ACACT3r), EC 2.3.1.9
   Acetyl-CoA + Hexanoyl-CoA (n-C6:0CoA) <-> 3-Oxooctanoyl-CoA + CoA  (cytosol)
   Genes: fadI or fadA

11. 3-hydroxyacyl-CoA dehydrogenase (3-oxooctanoyl-CoA) (HACD3), EC 1.1.1.211, 1.1.1.35
   3-Oxooctanoyl-CoA + H+ + NADH <-> (S)-3-Hydroxyoctanoyl-CoA + NAD+  (cytosol)
   Genes: fadB or fadJ

12. 3-hydroxyacyl-CoA dehydratase (3-hydroxyoctanoyl-CoA) (ECOAH3), EC 4.2.1.17, 4.2.1.74
   (S)-3-Hydroxyoctanoyl-CoA <-> H2O + Trans-Oct-2-enoyl-CoA  (cytosol)
   Genes: fadB or fadJ

13. Acyl-CoA dehydrogenase (octanoyl-CoA) (ACOAD3f), EC 1.3.3.6, 1.3.8.7, 1.3.8.8
   FAD + Octanoyl-CoA (n-C8:0CoA) <-> FADH2 + Trans-Oct-2-enoyl-CoA  (cytosol)
   Genes: fadE

14. Acetyl-CoA C-acyltransferase (octanoyl-CoA) (r) (ACACT4r), EC 2.3.1.16, 2.3.1.9
   Acetyl-CoA + Octanoyl-CoA (n-C8:0CoA) <-> 3-Oxodecanoyl-CoA + CoA  (cytosol)
   Genes: fadI or fadA

15. 3-hydroxyacyl-CoA dehydrogenase (3-oxodecanoyl-CoA) (HACD4), EC 1.1.1.211, 1.1.1.35
   3-Oxodecanoyl-CoA + H+ + NADH <-> (S)-3-Hydroxydecanoyl-CoA + NAD+  (cytosol)
   Genes: fadB or fadJ

16. 3-hydroxyacyl-CoA dehydratase (3-hydroxydecanoyl-CoA) (ECOAH4), EC 4.2.1.17, 4.2.1.74
   (S)-3-Hydroxydecanoyl-CoA <-> Trans-Dec-2-enoyl-CoA + H2O  (cytosol)
   Genes: fadB or fadJ

17. Acyl-CoA dehydrogenase (decanoyl-CoA) (ACOAD4f), EC 1.3.99.3
   Decanoyl-CoA (n-C10:0CoA) + FAD <-> Trans-Dec-2-enoyl-CoA + FADH2  (cytosol)
   Genes: fadE

18. Acetyl-CoA C-acyltransferase (decanoyl-CoA) (r) (ACACT5r), EC 2.3.1.9
   Acetyl-CoA + Decanoyl-CoA (n-C10:0CoA) <-> 3-Oxododecanoyl-CoA + CoA  (cytosol)
   Genes: fadI or fadA

19. 3-hydroxyacyl-CoA dehydrogenase (3-oxododecanoyl-CoA) (HACD5), EC 1.1.1.211, 1.1.1.35
   3-Oxododecanoyl-CoA + H+ + NADH <-> (S)-3-Hydroxydodecanoyl-CoA + NAD+  (cytosol)
   Genes: fadB or fadJ

20. 3-hydroxyacyl-CoA dehydratase (3-hydroxydodecanoyl-CoA) (ECOAH5), EC 4.2.1.17, 4.2.1.74
   (S)-3-Hydroxydodecanoyl-CoA <-> Trans-Dodec-2-enoyl-CoA + H2O  (cytosol)
   Genes: fadB or fadJ

21. Acyl-CoA dehydrogenase (dodecanoyl-CoA) (ACOAD5f), EC 1.3.3.6, 1.3.8.7, 1.3.8.8
   Dodecanoyl-CoA (n-C12:0CoA) + FAD <-> Trans-Dodec-2-enoyl-CoA + FADH2  (cytosol)
   Genes: fadE

22. Acetyl-CoA C-acyltransferase (dodecanoyl-CoA) (r) (ACACT6r), EC 2.3.1.16, 2.3.1.9
   Acetyl-CoA + Dodecanoyl-CoA (n-C12:0CoA) <-> 3-Oxotetradecanoyl-CoA + CoA  (cytosol)
   Genes: fadI or fadA

23. 3-hydroxyacyl-CoA dehydrogenase (3-oxotetradecanoyl-CoA) (HACD6), EC 1.1.1.211, 1.1.1.35
   3-Oxotetradecanoyl-CoA + H+ + NADH <-> (S)-3-Hydroxytetradecanoyl-CoA + NAD+  (cytosol)
   Genes: fadB or fadJ

24. 3-hydroxyacyl-CoA dehydratase (3-hydroxytetradecanoyl-CoA) (ECOAH6), EC 4.2.1.17, 4.2.1.74
   (S)-3-Hydroxytetradecanoyl-CoA <-> H2O + Trans-Tetradec-2-enoyl-CoA  (cytosol)
   Genes: fadB or fadJ

25. Acyl-CoA dehydrogenase (tetradecanoyl-CoA) (ACOAD6f), EC 1.3.3.6, 1.3.8.7, 1.3.8.8
   FAD + Tetradecanoyl-CoA (n-C14:0CoA) <-> FADH2 + Trans-Tetradec-2-enoyl-CoA  (cytosol)
   Genes: fadE

26. 3-cis-2-trans-enoyl-CoA isomerase (CTECOAI6), EC 5.3.3.8
   Tetradecenoyl-CoA (n-C14:1CoA) <-> Trans-Tetradec-2-enoyl-CoA  (cytosol)
   Genes: fadB

27. Acetyl-CoA C-acyltransferase (tetradecanoyl-CoA) (r) (ACACT7r), EC 2.3.1.155, 2.3.1.16, 2.3.1.9
   Acetyl-CoA + Tetradecanoyl-CoA (n-C14:0CoA) <-> 3-Oxohexadecanoyl-CoA + CoA  (cytosol)
   Genes: fadI or fadA

28. 3-hydroxyacyl-CoA dehydrogenase (3-oxohexadecanoyl-CoA) (HACD7), EC 1.1.1.211, 1.1.1.35
   3-Oxohexadecanoyl-CoA + H+ + NADH <-> (S)-3-Hydroxyhexadecanoyl-CoA + NAD+  (cytosol)
   Genes: fadB or fadJ

29. 3-hydroxyacyl-CoA dehydratase (3-hydroxyhexadecanoyl-CoA) (ECOAH7), EC 4.2.1.17, 4.2.1.74
   (S)-3-Hydroxyhexadecanoyl-CoA <-> H2O + Trans-Hexadec-2-enoyl-CoA  (cytosol)
   Genes: fadB or fadJ

30. Acyl-CoA dehydrogenase (hexadecanoyl-CoA) (ACOAD7f), EC 1.3.3.6, 1.3.8.7, 1.3.8.8
   FAD + Palmitoyl-CoA (n-C16:0CoA) <-> FADH2 + Trans-Hexadec-2-enoyl-CoA  (cytosol)
   Genes: fadE

31. 3-cis-2-trans-enoyl-CoA isomerase (CTECOAI7), EC 5.3.3.8
   Hexadecenoyl-CoA (n-C16:1CoA) <-> Trans-Hexadec-2-enoyl-CoA  (cytosol)
   Genes: fadB

32. Acetyl-CoA carboxylase (ACCOAC), EC 6.4.1.2
   Acetyl-CoA + ATP + Bicarbonate -> ADP + H+ + Malonyl-CoA + Phosphate  (cytosol)
   Genes: accA and accD and accB and accC

33. Malonyl-CoA-ACP transacylase (MCOATA), EC 2.3.1.-, 2.3.1.0, 2.3.1.39
   Acyl carrier protein + Malonyl-CoA <-> CoA + Malonyl-[acyl-carrier protein]  (cytosol)
   Genes: acpP and fabD

34. Beta-ketoacyl-ACP synthase (KAS14), EC 2.3.1.-, 2.3.1.179, 2.3.1.180
   Acetyl-ACP + H+ + Malonyl-[acyl-carrier protein] -> Acyl carrier protein + Acetoacetyl-ACP + CO2  (cytosol)
   Genes: fabB or fabF

35. Acetyl-CoA ACP transacylase (ACOATA), EC 2.3.1.-, 2.3.1.179, 2.3.1.180
   Acyl carrier protein + Acetyl-CoA <-> Acetyl-ACP + CoA  (cytosol)
   Genes: acpP and fabH

36. Beta-ketoacyl-ACP synthase (2) (KAS15), EC 2.3.1.180
   Acetyl-CoA + H+ + Malonyl-[acyl-carrier protein] -> Acetoacetyl-ACP + CO2 + CoA  (cytosol)
   Genes: fabH

37. Malonyl-ACP decarboxylase (MACPD), EC 2.3.1, 4.1.1.87
   H+ + Malonyl-[acyl-carrier protein] -> Acetyl-ACP + CO2  (cytosol)
   Genes: fabB

38. Acyl-CoA dehydrogenase (octadecanoyl-CoA) (ACOAD8f)
   FAD + Stearoyl-CoA (n-C18:0CoA) <-> FADH2 + Trans-Octadec-2-enoyl-CoA  (cytosol)
   Genes: fadE

39. 3-cis-2-trans-enoyl-CoA isomerase (CTECOAI8), EC 5.3.3.8
   Octadecenoyl-CoA (n-C18:1CoA) <-> Trans-Octadec-2-enoyl-CoA  (cytosol)
   Genes: fadB

40. 3-hydroxyacyl-CoA dehydratase (3-hydroxyoctadecanoyl-CoA) (ECOAH8), EC 4.2.1.134, 4.2.1.17
   (S)-3-Hydroxyoctadecanoyl-CoA <-> H2O + Trans-Octadec-2-enoyl-CoA  (cytosol)
   Genes: fadB or fadJ

41. 3-hydroxyacyl-CoA dehydrogenase (3-oxooctadecanoyl-CoA), peroxisomal (HACD8), EC 1.1.1.35
   3-Oxooctadecanoyl-CoA + H+ + NADH <-> (S)-3-Hydroxyoctadecanoyl-CoA + NAD+  (cytosol)
   Genes: fadB or fadJ